One subsystem of 2751.0 (lanl/friendlyNets), a genome-scale metabolic model of Carnobacterium maltaromaticum: 15 reactions and 39 genes.
The model file names no subsystems; reactions are grouped by the subsystem or pathway that their identifiers have in BiGG, VMH, KEGG or MetaCyc, so a group may be only a fragment of its pathway.

- H2O + Salicin-6P → beta-D-Glucose 6-phosphate + Saligenin in the cytosol. Salicin 6-phosphate glucohydrolase (EC 3.2.1.86), encoded by WP_157455994.1 or WP_157455639.1 or WP_157454834.1 or QOS94_RS02200 [WP_057001236.1] or QOS94_RS13375 [WP_157454737.1] or WP_157454474.1 or WP_157456329.1 or WP_050815409.1 or WP_157455978.1 or WP_157454769.1 or WP_157454923.1 or QOS94_RS14710 [WP_015075290.1] or WP_057000745.1 or WP_157454501.1 or WP_157454467.1 or WP_157455923.1.
- beta-D-Glucose 6-phosphate ⇌ D-fructose-6-phosphate in the cytosol. beta-D-Glucose 6-phosphate ketol-isomerase (EC 5.3.1.9), encoded by QOS94_RS11045 [WP_010051195.1].
- NAD + Phosphate + Glyceraldehyde3-phosphate ⇌ 1,3-Bisphospho-D-glycerate + NADH + H+ in the cytosol. D-Glyceraldehyde-3-phosphate:NAD+ oxidoreductase(phosphorylating) (EC 1.2.1.12, 1.2.1.59), encoded by gap [WP_010051622.1].
- ATP + 3-Phosphoglycerate ⇌ ADP + 1,3-Bisphospho-D-glycerate in the cytosol. ATP:3-phospho-D-glycerate 1-phosphotransferase (EC 2.7.2.3), encoded by WP_157455767.1.
- NAD + L-Lactate ⇌ NADH + Pyruvate + H+ in the cytosol. (S)-Lactate:NAD+ oxidoreductase (EC 1.1.1.27), encoded by QOS94_RS13020 [WP_010049779.1] or WP_010054784.1 or WP_157454870.1 or WP_157454651.1.
- ATP + Pyruvate → ADP + Phosphoenolpyruvate + H+ in the cytosol. ATP:pyruvate 2-O-phosphotransferase (EC 2.7.1.40), encoded by pyk [WP_010050097.1].
- 2-Phospho-D-glycerate ⇌ H2O + Phosphoenolpyruvate in the cytosol. 2-phospho-D-glycerate hydro-lyase (phosphoenolpyruvate-forming) (EC 4.2.1.11), encoded by eno [WP_010051629.1].
- Pyruvate + TPP + H+ → CO2 + 2-Hydroxyethyl-ThPP in the cytosol. pyruvate:thiamin diphosphate acetaldehydetransferase (decarboxylating) (EC 1.2.4.1, 2.2.1.6, 4.1.1.1), encoded by WP_056999968.1 or WP_157454661.1 or (pdhA [WP_010054780.1] and QOS94_RS09550 [WP_010054781.1]) or (WP_056999177.1 and (WP_157456556.1 or WP_157456513.1)).
- Lipoamide + 2-Hydroxyethyl-ThPP ⇌ TPP + S-Acetyldihydrolipoamide in the cytosol. 2-(alpha-Hydroxyethyl)thiamine diphosphate:lipoamide (EC 1.2.4.1), encoded by pdhA [WP_010054780.1] and QOS94_RS09550 [WP_010054781.1].
- Acetaldehyde + TPP ⇌ 2-Hydroxyethyl-ThPP in the cytosol. rxn00544 (EC 4.1.1.1), encoded by WP_157454661.1.
- Dihydrolipoamide + Acetyl-CoA ⇌ CoA + S-Acetyldihydrolipoamide in the cytosol. acetyl-CoA:enzyme N6-(dihydrolipoyl)lysine S-acetyltransferase (EC 2.3.1.12), encoded by WP_157455180.1.
- Glyceraldehyde3-phosphate ⇌ Glycerone-phosphate in the cytosol. D-glyceraldehyde-3-phosphate aldose-ketose-isomerase (EC 5.3.1.1), encoded by tpiA [WP_010051625.1].
- H2O + Arbutin-6P → Quinol + beta-D-Glucose 6-phosphate in the cytosol. Arbutin 6-phosphate glucohydrolase (EC 3.2.1.86), encoded by WP_157455994.1 or WP_157455639.1 or WP_157454834.1 or QOS94_RS02200 [WP_057001236.1] or QOS94_RS13375 [WP_157454737.1] or WP_157454474.1 or WP_157456329.1 or WP_050815409.1 or WP_157455978.1 or WP_157454769.1 or WP_157454923.1 or QOS94_RS14710 [WP_015075290.1] or WP_057000745.1 or WP_157454501.1 or WP_157454467.1 or WP_157455923.1.
- 2-Phospho-D-glycerate ⇌ 3-Phosphoglycerate in the cytosol. 2-Phospho-D-glycerate 2,3-phosphomutase (EC 5.4.2.1, 5.4.2.11, 5.4.2.12), encoded by WP_010051264.1 or WP_135056178.1.
- Ethanol + NAD ⇌ NADH + H+ + Acetaldehyde in the cytosol. Ethanol:NAD+ oxidoreductase (EC 1.1.1.1, 1.1.1.71), encoded by WP_157454476.1 or WP_157455502.1 or WP_157455240.1.

Genes: pdhA, QOS94_RS09550, WP_157454661.1, pyk, WP_157455994.1, WP_157455639.1, WP_157454834.1, QOS94_RS02200, QOS94_RS13375, WP_157454474.1, WP_157456329.1, WP_050815409.1, WP_157455978.1, WP_157454769.1, WP_157454923.1, QOS94_RS14710, WP_057000745.1, WP_157454501.1, WP_157454467.1, WP_157455923.1, gap, QOS94_RS11045, QOS94_RS13020, WP_010054784.1, WP_157454870.1, WP_157454651.1, tpiA, WP_157455180.1, WP_157455767.1, WP_010051264.1, WP_135056178.1, WP_157454476.1, WP_157455502.1, WP_157455240.1, WP_056999968.1, WP_056999177.1, WP_157456556.1, WP_157456513.1, eno

Subsystem: Glycolysis / Gluconeogenesis